lipoate biosynthesis and incorporation II in an organism or community that the file does not name
Subsystem of C_scindens_ATCC35704 (cumbof/muODE), a genome-scale metabolic model of an organism or community that the file does not name. It holds 3 reactions and 1 gene.

1. ATP:lipoate adenylyltransferase, EC 6.3.1.20
   ATP + Lipoate → PPi + Lipoyl-AMP  (cytosol)
   Genes: CP036170_1_3304

2. rxn07585, EC 6.3.1.20
   Lipoyl-AMP + Apoprotein → 2 H+ + AMP + Protein N6-(lipoyl)lysine  (cytosol)
   Genes: CP036170_1_3304

3. ATP:lipoate adenylyltransferase, EC 6.3.1.20
   ATP + (R)-Lipoic acid → PPi + Lipoyl-AMP  (cytosol)
   Genes: CP036170_1_3304